# Biosynthesis of nucleotide sugars - Chlamydia pecorum E58
KEGG pathway cpm01250
Organism: Chlamydia pecorum E58 (Prokaryotes > Bacteria > Chlamydiota > Chlamydia)
The steps and any description are KEGG's general ones. This genome's genes are matched to them by orthology.
Class: Pathway map

UDP-MurNAc biosynthesis, Fru-6P => UDP-MurNAc (module M00995, complete in this genome):
(1) D-Fructose 6-phosphate => D-Glucosamine 6-phosphate. L-Glutamine + D-Fructose 6-phosphate <=> L-Glutamate + D-Glucosamine 6-phosphate (R00768, EC 2.6.1.16). Catalysed by glutamine---fructose-6-phosphate transaminase (isomerizing): glmS (G5S_0066).
(2) D-Glucosamine 6-phosphate => alpha-D-Glucosamine 1-phosphate. alpha-D-Glucosamine 1-phosphate <=> D-Glucosamine 6-phosphate (R02060, EC 5.4.2.10). Catalysed by phosphoglucosamine mutase: glmM (G5S_0067).
(3) alpha-D-Glucosamine 1-phosphate => N-Acetyl-alpha-D-glucosamine 1-phosphate. Acetyl-CoA + alpha-D-Glucosamine 1-phosphate <=> CoA + N-Acetyl-alpha-D-glucosamine 1-phosphate (R05332, EC 2.3.1.157). Catalysed by bifunctional UDP-N-acetylglucosamine pyrophosphorylase / glucosamine-1-phosphate N-acetyltransferase: grad (G5S_0292).
(4) N-Acetyl-alpha-D-glucosamine 1-phosphate => UDP-N-acetyl-alpha-D-glucosamine. UTP + N-Acetyl-alpha-D-glucosamine 1-phosphate <=> Diphosphate + UDP-N-acetyl-alpha-D-glucosamine (R00416, EC 2.7.7.23). Catalysed by UDP-N-acetylglucosamine/UDP-N-acetylgalactosamine diphosphorylase: G5S_0185; bifunctional UDP-N-acetylglucosamine pyrophosphorylase / glucosamine-1-phosphate N-acetyltransferase: grad.
(5) UDP-N-acetyl-alpha-D-glucosamine => UDP-N-acetyl-3-(1-carboxyvinyl)-D-glucosamine. Phosphoenolpyruvate + UDP-N-acetyl-alpha-D-glucosamine <=> UDP-N-acetyl-3-(1-carboxyvinyl)-D-glucosamine + Orthophosphate (R00660, EC 2.5.1.7). Catalysed by UDP-N-acetylglucosamine 1-carboxyvinyltransferase: murA (G5S_0488).
(6) UDP-N-acetyl-3-(1-carboxyvinyl)-D-glucosamine => UDP-N-acetylmuramate. UDP-N-acetylmuramate + NAD+ <=> UDP-N-acetyl-3-(1-carboxyvinyl)-D-glucosamine + NADH + H+ (R03191, EC 1.3.1.98). Catalysed by UDP-N-acetylmuramate dehydrogenase: murB (G5S_0048). Alternatively: UDP-N-acetylmuramate + NADP+ <=> UDP-N-acetyl-3-(1-carboxyvinyl)-D-glucosamine + NADPH + H+ (R03192, EC 1.3.1.98). Catalysed by UDP-N-acetylmuramate dehydrogenase: murB.

CMP-KDO biosynthesis, ribulose-5P => CMP-KDO (module M00063, partly present):
(1) D-Ribulose 5-phosphate => D-Arabinose 5-phosphate. D-Arabinose 5-phosphate <=> D-Ribulose 5-phosphate (R01530, EC 5.3.1.13). Catalysed by arabinose-5-phosphate isomerase: G5S_0543.
(2) D-Arabinose 5-phosphate => 3-Deoxy-D-manno-octulosonate 8-phosphate. 3-Deoxy-D-manno-octulosonate 8-phosphate + Orthophosphate <=> Phosphoenolpyruvate + D-Arabinose 5-phosphate + H2O (R03254, EC 2.5.1.55). Catalysed by 2-dehydro-3-deoxyphosphooctonate aldolase (KDO 8-P synthase): kdsA (G5S_0321).
(3) 3-Deoxy-D-manno-octulosonate 8-phosphate => 3-Deoxy-D-manno-octulosonate. Reaction R03350. No gene is listed for this step.
(4) 3-Deoxy-D-manno-octulosonate => CMP-3-deoxy-D-manno-octulosonate. CTP + 3-Deoxy-D-manno-octulosonate <=> Diphosphate + CMP-3-deoxy-D-manno-octulosonate (R03351, EC 2.7.7.38). Catalysed by 3-deoxy-manno-octulosonate cytidylyltransferase (CMP-KDO synthetase): kdsB (G5S_0905).

Further reactions:
  D-Mannose 6-phosphate <=> D-Mannose 1-phosphate (R01818, EC 5.4.2.8). Catalysed by phosphomannomutase: G5S_0682.
  N-Acetyl-alpha-D-galactosamine 1-phosphate => UDP-N-acetyl-D-galactosamine. UTP + N-Acetyl-alpha-D-galactosamine 1-phosphate <=> Diphosphate + UDP-N-acetyl-D-galactosamine (R10183, EC 2.7.7.83). Catalysed by UDP-N-acetylglucosamine/UDP-N-acetylgalactosamine diphosphorylase: G5S_0185.
  D-Glucose 1-phosphate => ADP-glucose. ATP + D-Glucose 1-phosphate <=> Diphosphate + ADP-glucose (R00948, EC 2.7.7.27). Catalysed by glucose-1-phosphate adenylyltransferase: G5S_0442.
  alpha-D-Glucose 6-phosphate <=> D-Fructose 6-phosphate (R13199, EC 5.3.1.9). Catalysed by glucose-6-phosphate isomerase: pgi (G5S_0002).

Modules complete in this genome:
  UDP-GlcNAc biosynthesis, prokaryotes, Fru-6P => UDP-GlcNAc (M00909)
  UDP-MurNAc biosynthesis, Fru-6P => UDP-MurNAc (M00995)
